762983.3 (emmamglass/ProbioticsAndWomensHealth): Cysteine and methionine metabolism
Organism: Succinatimonas hippei YIT 12066
19 reactions and 18 genes.
The model file names no subsystems; reactions are grouped by the subsystem or pathway that their identifiers have in BiGG, VMH, KEGG or MetaCyc, so a group may be only a fragment of its pathway.
The model names genes by KEGG entries, such as cvo:CVOL_0085. These are probably homologs, not this organism's own genes.

1. L-Serine hydro-lyase (deaminating), EC 4.3.1.17
   L-Serine <-> Dehydroalanine + H2O  (cytosol)
   Genes: cvo:CVOL_0085

2. 2-keto-4-methylthiobutyrate transamination, EC 2.6.1.5, 2.6.1.57
   4-methylthio 2-oxobutyrate + L-Glutamate <-> L-Methionine + 2-Oxoglutarate  (cytosol)
   Genes: tau:Tola_1467

3. Methionine Adenosyltransferase, EC 2.5.1.6
   H2O + ATP + L-Methionine -> Phosphate + PPi + S-Adenosyl-L-methionine + H+  (cytosol)
   Genes: tau:Tola_1255

4. DNA (cytosine-5-)-methyltransferase, EC 2.1.1.37
   DNA cytosine + S-Adenosyl-L-methionine <-> S-Adenosyl-homocysteine + DNA 5-methylcytosine + H+  (cytosol)
   Genes: echg:FY206_05140 or ank:AnaeK_3948 or obj:EIO64_04665

5. S-Adenosyl-L-homocysteine homocysteinylribohydrolase, EC 3.2.2.9
   H2O + S-Adenosyl-homocysteine <-> S-Ribosylhomocysteine + Adenine  (cytosol)
   Genes: lsj:LSJ_0879

6. 5'-methylthioadenosine nucleosidase, EC 3.2.2.16, 3.2.2.9
   5-Methylthioadenosine + H2O <-> 5-Methylthio-D-ribose + Adenine  (cytosol)
   Genes: lsj:LSJ_0879

7. S-(5-deoxy-D-ribos-5-yl)-L-homocysteine homocysteine-lyase[(4S)-4,5-dihydroxypentan-2,3-dione-forming], EC 4.4.1.21
   S-Ribosylhomocysteine -> N-(3-Oxododecanoyl)homoserine lactone + Homocysteine  (cytosol)
   Genes: abu:Abu_0111

8. 5-Methyltetrahydropteroyltriglutamate---Homocysteine S-Methyltransferase, EC 2.1.1.14
   Homocysteine + 5-Methyltetrahydropteroyltri-L-glutamate -> Tetrahydropteroyltri-L-glutamate + L-Methionine  (cytosol)
   Genes: sutk:FG381_01245

9. 5-Methyltetrahydrofolate:L-homocysteine S-methyltransferase, EC 2.1.1.13
   5-Methyltetrahydrofolate + Homocysteine <-> L-Methionine + Tetrahydrofolate  (cytosol)

10. Serine Acetyltransferase, EC 2.3.1.30
   Acetyl-CoA + L-Serine <-> O-Acetyl-L-serine + CoA  (cytosol)
   Genes: pshi:SAMEA2665130_2872 or bsym:CIT39_05030

11. Cysteine Synthase, EC 2.5.1.47, 2.5.1.65
   H2S + O-Acetyl-L-serine -> Acetate + L-Cysteine  (cytosol)
   Genes: pfla:Pflav_073950 or erl:AOC36_06040

12. L-Cysteine Hydrogen-Sulfide-Lyase (Deaminating; Pyruvate-Forming), EC 4.1.99.1, 4.4.1.1, 4.4.1.28
   H2O + L-Cysteine -> NH3 + Pyruvate + H+ + H2S  (cytosol)
   Genes: rho:RHOM_14860

13. 3-Mercaptopyruvate:cyanide sulfurtransferase, EC 2.8.1.2
   Mercaptopyruvate + Sulfite <-> Pyruvate + H2S2O3  (cytosol)
   Genes: fpz:LA55_93

14. L-Cystine L-Cysteine-Lyase (Deaminating), EC 4.4.1.1, 4.4.1.8
   L-Cystine + H2O <-> Thiocysteine + NH3 + Pyruvate  (cytosol)
   Genes: rho:RHOM_14860

15. O-Acetyl-L-Homoserine:Hydrogen Sulfide S-(3-Amino-3-Carboxypropyl)Transferase, EC 2.5.1.49, 4.2.99.10
   H2S + O-Acetyl-L-homoserine -> Acetate + Homocysteine  (cytosol)
   Genes: dpg:DESPIGER_0478

16. (R)-2-hydroxyacid:NAD+ oxidoreductase, EC 1.1.1.272, 1.1.1.337
   (2R)-3-Sulfolactate + NAD <-> 3-Sulfopyruvate + NADH + H+  (cytosol)
   Genes: msu:MS1266

17. Homoserine O-Succinyltransferase, EC 2.3.1.46
   Succinyl-CoA + L-Homoserine -> O-Succinyl-L-homoserine + CoA  (cytosol)
   Genes: daq:DAQ1742_04006

18. Acetyl-CoA:L-homoserine O-acetyltransferase, EC 2.3.1.31
   Acetyl-CoA + L-Homoserine -> O-Acetyl-L-homoserine + CoA  (cytosol)
   Genes: daq:DAQ1742_04006

19. Beta-cystathionase, EC 4.4.1.8
   (2R)-2-azaniumyl-4-{[(2R)-2-azaniumyl-2-carboxylatoethyl]sulfanyl}butanoate + H2O -> NH3 + Pyruvate + Homocysteine  (cytosol)
   Genes: rho:RHOM_14860

Genes: cvo:CVOL_0085, tau:Tola_1467, pshi:SAMEA2665130_2872, bsym:CIT39_05030, sutk:FG381_01245, echg:FY206_05140, ank:AnaeK_3948, obj:EIO64_04665, msu:MS1266, abu:Abu_0111, lsj:LSJ_0879, daq:DAQ1742_04006, dpg:DESPIGER_0478, fpz:LA55_93, rho:RHOM_14860, pfla:Pflav_073950, erl:AOC36_06040, tau:Tola_1255